Transport, ER in Yarrowia lipolytica
Subsystem of Genome-scale model of Yarrowia lipolytica W29 (Wheeldon-Lab/iyali26_gem), a genome-scale metabolic model of Yarrowia lipolytica. It holds 48 reactions.

1. 1D-myo-inositol 1-phosphate transport
   1D-myo-inositol 1-phosphate [endoplasmic reticulum] ⇌ 1D-myo-inositol 1-phosphate [cytoplasm]

2. ADP transport
   ADP [cytoplasm] ⇌ ADP [endoplasmic reticulum]

3. ATP transport
   ATP [cytoplasm] ⇌ ATP [endoplasmic reticulum]

4. CO2 transport
   carbon dioxide [cytoplasm] ⇌ carbon dioxide [endoplasmic reticulum]

5. coenzyme A transport
   coenzyme A [cytoplasm] ⇌ coenzyme A [endoplasmic reticulum]

6. dolichol phosphate transport
   dolichyl phosphate [cytoplasm] ⇌ dolichyl phosphate [endoplasmic reticulum]

7. ergosta-5,6,22,24,(28)-tetraen-3beta-ol transport
   ergosta-5,7,22,24(28)-tetraen-3beta-ol [cytoplasm] ⇌ ergosta-5,7,22,24(28)-tetraen-3beta-ol [endoplasmic reticulum]

8. ergosterol transport
   ergosterol [endoplasmic reticulum] ⇌ ergosterol [cytoplasm]

9. H+ diffusion
   H+_p+1 [cytoplasm] ⇌ H+_p+1 [endoplasmic reticulum]

10. GDP transport
   GDP [cytoplasm] ⇌ GDP [endoplasmic reticulum] + 3 H+_p+1 [endoplasmic reticulum]

11. UMP transport
   UMP [cytoplasm] ⇌ UMP [endoplasmic reticulum] + 2 H+_p+1 [endoplasmic reticulum]

12. UDP transport
   UDP [cytoplasm] ⇌ UDP [endoplasmic reticulum] + 3 H+_p+1 [endoplasmic reticulum]

13. Sphinganine transport
   sphinganine [endoplasmic reticulum] + H+_p+1 [endoplasmic reticulum] ⇌ Sphinganine [cytoplasm]

14. hexacosanoyl-CoA transport
   hexacosanoyl-CoA [cytoplasm] ⇌ hexacosanoyl-CoA [endoplasmic reticulum]

15. L-serine transport
   L-serine [cytoplasm] ⇌ L-serine [endoplasmic reticulum]

16. mannan transport
   mannan [cytoplasm] ⇌ mannan [endoplasmic reticulum]

17. NADP(+) transport
   NADP(+) [cytoplasm] ⇌ NADP(+) [endoplasmic reticulum]

18. NADPH transport
   NADPH [cytoplasm] ⇌ NADPH [endoplasmic reticulum]

19. O2 transport
   oxygen [cytoplasm] ⇌ oxygen [endoplasmic reticulum]

20. palmitoyl-CoA transport
   palmitoyl-CoA [cytoplasm] ⇌ palmitoyl-CoA [endoplasmic reticulum]

21. squalene transport
   squalene [cytoplasm] ⇌ squalene [endoplasmic reticulum]

22. squalene-2,3-epoxide transport
   (S)-2,3-epoxysqualene [endoplasmic reticulum] ⇌ (S)-2,3-epoxysqualene [cytoplasm]

23. tetracosanoyl-CoA transport
   tetracosanoyl-CoA [cytoplasm] ⇌ tetracosanoyl-CoA [endoplasmic reticulum]

24. water diffusion
   H2O [cytoplasm] ⇌ H2O [endoplasmic reticulum]

25. Dolichyl phosphate D-mannose transport
   dolichyl D-mannosyl phosphate [endoplasmic reticulum] ⇌ Dolichyl phosphate D-mannose [cytoplasm]

26. GDP-mannose transport
   GDP-mannose [endoplasmic reticulum] ⇌ GDP-alpha-D-mannose [cytoplasm]

27. Ceramide-1 (Sphinganine:n-C26:0) transport
   ceramide-1-(C26) [endoplasmic reticulum] ⇌ Ceramide-1 (Sphinganine:n-C26:0) [cytoplasm]

28. Ceramide-1 (Sphinganine:n-C24:0) transport
   ceramide-1-(C24) [endoplasmic reticulum] ⇌ Ceramide-1 (Sphinganine:n-C24:0) [cytoplasm]

29. Phytosphingosine transport
   Phytosphingosine [cytoplasm] ⇌ phytosphingosine [endoplasmic reticulum]

30. Ceramide-2 (Phytosphingosine:n-C24:0) transport
   ceramide-2-(C24) [endoplasmic reticulum] ⇌ Ceramide-2 (Phytosphingosine:n-C24:0) [cytoplasm]

31. Ceramide-2 (Phytosphingosine:n-C26:0) transport
   Ceramide-2 (Phytosphingosine:n-C26:0) [cytoplasm] ⇌ ceramide-2-(C26) [endoplasmic reticulum]

32. AC-CoA transport
   acetyl-CoA [cytoplasm] ⇌ Acyl-coA [endoplasmic reticulum]

33. UDP-glucose transport
   UDP-glucose [endoplasmic reticulum] ⇌ UDP-D-glucose [cytoplasm]

34. phosphatidate transport
   phosphatidate [endosomal membrane] ⇌ phosphatidate [cytoplasm]

35. mannosylinositol phosphorylceramide A (C24)_C54H106NO16P transport
   mannosylinositol phosphorylceramide A (C24) [endoplasmic reticulum] ⇌ mannosylinositol phosphorylceramide A (C24) [cytoplasm]

36. mannosylinositol phosphorylceramide A (C26)_C56H110NO16P transport
   mannosylinositol phosphorylceramide A (C26) [endoplasmic reticulum] ⇌ mannosylinositol phosphorylceramide A (C26) [cytoplasm]

37. mannosylinositol phosphorylceramide B (C24)_C54H106NO17P transport
   mannosylinositol phosphorylceramide B (C24) [endoplasmic reticulum] ⇌ mannosylinositol phosphorylceramide B (C24) [cytoplasm]

38. mannosylinositol phosphorylceramide B (C26)_C56H110NO17P transport
   mannosylinositol phosphorylceramide B (C26) [endoplasmic reticulum] ⇌ mannosylinositol phosphorylceramide B (C26) [cytoplasm]

39. Ceramide-3 (Phytosphingosine:n-C24:0OH) trasnport
   ceramide-3-(C24) [endoplasmic reticulum] ⇌ Ceramide-3 (Phytosphingosine:n-C24:0OH) [cytoplasm]

40. mannosylinositol phosphorylceramide C (C24)_C54H106NO18P transport
   mannosylinositol phosphorylceramide C (C24) [endoplasmic reticulum] ⇌ mannosylinositol phosphorylceramide C (C24) [cytoplasm]

41. mannosylinositol phosphorylceramide C (C26)_C56H110NO18P transport
   mannosylinositol phosphorylceramide C (C26) [endoplasmic reticulum] ⇌ mannosylinositol phosphorylceramide C (C26) [cytoplasm]

42. Ceramide-3 (Phytosphingosine:n-C26:0OH)transport
   ceramide-3-(C26) [endoplasmic reticulum] ⇌ Ceramide-3 (Phytosphingosine:n-C26:0OH) [cytoplasm]

43. 1,2-Diacyl-sn-glycerol transport
   1,2-Diacyl-sn-glycerol [endoplasmic reticulum] ⇌ 1,2-Diacyl-sn-glycerol [cytoplasm]

44. Triacylglycerol transport
   triglyceride [cytoplasm] ⇌ Triacylglycerol [endoplasmic reticulum]

45. Dolichyl diphosphate transport
   Dolichyl diphosphate [cytoplasm] ⇌ Dolichyl diphosphate [endoplasmic reticulum]

46. S_Adenosyl_L_methionine transport
   S Adenosyl L methionine [cytoplasm] ⇌ S-adenosyl-L-methionine [endosomal membrane] + H+_p+1 [endosomal membrane]

47. S_Adenosyl_L_homocysteine transport
   S Adenosyl L homocysteine [cytoplasm] ⇌ S-adenosyl-L-homocysteine [endosomal membrane]

48. Dodecanoyl_CoA__n_C120CoA Transport
   Dodecanoyl CoA n [cytoplasm] ⇌ lauroyl-CoA [endosomal membrane]